Path2Models BMID000000140286: Porphyrin and chlorophyll metabolism
Organism: Treponema brennaborense (strain DSM 12168 / CIP 105900 / DD5/3)
7 reactions and 8 genes.
The model assigns no subsystems; reactions are grouped by the KEGG pathway of their KEGG reaction, so a group may be only a fragment of its pathway. Arrows are two-way because the pipeline did not curate directions.

1. protoheme ferro-lyase (protoporphyrin-forming), EC 4.99.1.1
   2 H(+) + heme b <-> Fe(2+) + Protoporphyrin  (intracellular)

2. Magnesium-protoporphyrin IX chelatase, EC 6.6.1.1
   H2O + ATP + Mg(2+) + Protoporphyrin <-> 3 H(+) + ADP + phosphate + Mg-protoporphyrin  (intracellular)
   Genes: MetaCyc_GHVD_457_MONOMER

3. Uroporphyrinogen-III carboxy-lyase, EC 4.1.1.37
   4 H(+) + uroporphyrinogen III(8-) <-> 4 CO(2) + coproporphyrinogen III(4-)  (intracellular)

4. coproporphyrinogen-III:S-adenosyl-L-methionine oxidoreductase(decarboxylating), EC 1.3.99.22
   2 CO(2) + 2 5'-deoxyadenosine + protoporphyrinogen(2-) + 2 L-methionine zwitterion <-> 2 S-adenosyl-L-methionine + coproporphyrinogen III(4-)  (intracellular)
   Genes: Trebr_1406 or MetaCyc_GHVD_1438_MONOMER

5. Coproporphyrinogen:oxygen oxidoreductase(decarboxylating), EC 1.3.3.3
   2 H(+) + dioxygen + coproporphyrinogen III(4-) <-> 2 CO(2) + 2 H2O + protoporphyrinogen(2-)  (intracellular)
   Genes: Trebr_1406

6. R05224, EC 6.3.5.9
   2 H2O + 2 ATP + 2 L-glutamine zwitterion + hydrogenobyrinate <-> 2 H(+) + 2 ADP + 2 L-glutamate + 2 phosphate + hydrogenobyrinate a,c-diamide  (intracellular)
   Genes: MetaCyc_GHVD_110_MONOMER or MetaCyc_GHVD_380_MONOMER or MetaCyc_GHVD_1165_MONOMER

7. L-glutamate:tRNA(Glu) ligase (AMP-forming), EC 6.1.1.17, 6.1.1.24
   ATP + L-glutamate + tRNA(Glu) <-> diphosphate(3-) + AMP + L-glutamyl-tRNA(Glu)  (intracellular)
   Genes: Trebr_2063 or MetaCyc_GHVD_2112_MONOMER

Genes: Trebr_1406, MetaCyc_GHVD_1438_MONOMER, Trebr_2063, MetaCyc_GHVD_2112_MONOMER, MetaCyc_GHVD_110_MONOMER, MetaCyc_GHVD_380_MONOMER, MetaCyc_GHVD_1165_MONOMER, MetaCyc_GHVD_457_MONOMER